Plant polysaccharide degradation in Limosilactobacillus reuteri MM4-1A
Subsystem of Lactobacillus reuteri MM4-1A (opencobra/cobratoolbox), a genome-scale metabolic model of Limosilactobacillus reuteri MM4-1A. It holds 5 reactions and 2 genes.

1. Alpha-galactosidase (EC 3.2.1.22) (MANA4)
   H2O + mannotriose (beta-1,4) ⇌ D-Galactose + Melibiose  (cytosol)
   Genes: 548485.3.peg.1253

2. a-galactosidase (stachyose) (STYSGH)
   H2O + Stachyose ⇌ D-Galactose + Raffinose  (cytosol)
   Genes: 548485.3.peg.1253

3. Raffinose galactohydrolase (RAFGH), EC 3.2.1, 3.2.1.22
   H2O + Raffinose → D-Galactose + Sucrose  (cytosol)
   Genes: 548485.3.peg.1253

4. sucrose hydrolyzing enzyme (SUCR), EC 2.4.1.10, 2.4.1.4, 2.4.1.9
   H2O + Sucrose → D-Fructose + D-glucose  (cytosol)
   Genes: 548485.3.peg.258

5. a-galactosidase (melibiose) (GALS3), EC 3.2.1.22
   H2O + Melibiose → D-Galactose + D-glucose  (cytosol)
   Genes: 548485.3.peg.1253

Genes: 548485.3.peg.1253, 548485.3.peg.258